KBase model GCF_000801275.2: Arginine and proline metabolism
Organism: Vibrio nigripulchritudo
24 reactions and 35 genes.
The model file names no subsystems; reactions are grouped by the subsystem or pathway that their identifiers have in BiGG, VMH, KEGG or MetaCyc, so a group may be only a fragment of its pathway.

1. N2-succinyl-L-ornithine:2-oxoglutarate 5-aminotransferase (rxn02944_c0), EC 2.6.1.13, 2.6.1.81
   2-Oxoglutarate + N2-Succinyl-L-ornithine <=> L-Glutamate + N-Succinyl-L-glutamate 5-semialdehyde  (cytosol)
   Genes: VIBNI_RS16950

2. ATP:L-glutamate 5-phosphotransferase (rxn00179_c0), EC 2.7.2.11
   ATP + L-Glutamate <=> ADP + L-Glutamyl 5-phosphate  (cytosol)
   Genes: VIBNI_RS03165

3. L-glutamate-5-semialdehyde:NADP+ 5-oxidoreductase (phosphorylating) (rxn02373_c0), EC 1.2.1.41
   NADPH + H+ + L-Glutamyl 5-phosphate => NADP + Phosphate + L-Glutamate5-semialdehyde  (cytosol)
   Genes: VIBNI_RS03170

4. L-glutamate 5-semialdehyde dehydratase (spontaneous) (rxn02374_c0)
   L-Glutamate5-semialdehyde => H2O + H+ + 1-Pyrroline-5-carboxylate  (cytosol)

5. Proline dehydrogenase (rxn09188_c0), EC 1.5.99.8
   FAD + L-Proline <=> FADH2 + 1-Pyrroline-5-carboxylate  (cytosol)
   Genes: VIBNI_RS18860

6. L-Proline:NADP+ 5-oxidoreductase (rxn00931_c0), EC 1.5.1.2
   NADP + L-Proline <=> NADPH + 2 H+ + 1-Pyrroline-5-carboxylate  (cytosol)
   Genes: VIBNI_RS00305

7. L-Proline:NAD+ 5-oxidoreductase (rxn00929_c0), EC 1.5.1.2
   NAD + L-Proline <=> NADH + 2 H+ + 1-Pyrroline-5-carboxylate  (cytosol)
   Genes: VIBNI_RS00305

8. L-Glutamate 5-semialdehyde:NAD+ oxidoreductase (rxn00183_c0), EC 1.2.1.88, 1.5.1.12
   H2O + NAD + L-Glutamate5-semialdehyde => NADH + L-Glutamate + 2 H+  (cytosol)
   Genes: VIBNI_RS18860

9. Acetyl-CoA:L-glutamate N-acetyltransferase (rxn00192_c0), EC 2.3.1.1
   Acetyl-CoA + L-Glutamate => CoA + H+ + N-Acetyl-L-glutamate  (cytosol)
   Genes: VIBNI_RS17115 and VIBNI_RS02685 and VIBNI_RS07340

10. ATP:N-acetyl-L-glutamate 5-phosphotransferase (rxn01917_c0), EC 2.7.2.8
   ATP + N-Acetyl-L-glutamate <=> ADP + n-acetylglutamyl-phosphate  (cytosol)
   Genes: VIBNI_RS17125

11. N-acetyl-L-glutamate-5-semialdehyde:NADP+ 5-oxidoreductase (phosphrylating) (rxn02465_c0), EC 1.2.1.38
   NADPH + H+ + n-acetylglutamyl-phosphate => NADP + Phosphate + 2-Acetamido-5-oxopentanoate  (cytosol)
   Genes: VIBNI_RS17130

12. N2-Acetyl-L-ornithine:2-oxoglutarate aminotransferase (rxn01637_c0), EC 2.6.1.11
   2-Oxoglutarate + N-Acetylornithine <=> L-Glutamate + 2-Acetamido-5-oxopentanoate  (cytosol)
   Genes: VIBNI_RS16950

13. N-succinyl-L-glutamate amidohydrolase (rxn00291_c0), EC 3.5.1.96
   H2O + N-Succinyl-L-glutamate <=> L-Glutamate + Succinate  (cytosol)
   Genes: VIBNI_RS07235

14. N-succinyl-L-glutamate 5-semialdehyde:NAD+ oxidoreductase (rxn03422_c0), EC 1.2.1.-, 1.2.1.71
   H2O + NAD + N-Succinyl-L-glutamate 5-semialdehyde => NADH + 2 H+ + N-Succinyl-L-glutamate  (cytosol)
   Genes: VIBNI_RS16940

15. L-Arginine iminohydrolase (rxn00395_c0), EC 3.5.3.6
   H2O + L-Arginine => NH3 + Citrulline  (cytosol)
   Genes: VIBNI_RS14800

16. succinyl-CoA:L-arginine N2-succinyltransferase (rxn00601_c0), EC 2.3.1.109
   L-Arginine + Succinyl-CoA => CoA + H+ + N2-Succinyl-L-arginine  (cytosol)
   Genes: VIBNI_RS16945

17. N2-Acetyl-L-ornithine amidohydrolase (rxn00469_c0), EC 3.5.1.14, 3.5.1.16
   H2O + N-Acetylornithine <=> Acetate + Ornithine  (cytosol)
   Genes: VIBNI_RS17135 and VIBNI_RS04660 and VIBNI_RS20080

18. L-ornithine ammonia-lyase (cyclizing; L-proline-forming) (rxn00471_c0), EC 4.3.1.12
   Ornithine => NH3 + L-Proline  (cytosol)
   Genes: VIBNI_RS26470

19. Carbamoyl-phosphate:L-ornithine carbamoyltransferase (rxn01019_c0), EC 2.1.3.3
   Ornithine + Carbamoylphosphate => Phosphate + H+ + Citrulline  (cytosol)
   Genes: VIBNI_RS14805

20. L-ornithine carboxy-lyase (putrescine-forming) (rxn00470_c0), EC 4.1.1.17
   Ornithine + H+ => CO2 + Putrescine  (cytosol)

21. trans-4-Hydroxy-L-proline:(acceptor) oxidoreductase (rxn02359_c0), EC 1.5.-.-
   FAD + trans-4-Hydroxy-L-proline <=> FADH2 + 3-Hydroxy-L-1-pyrroline-5-carboxylate  (cytosol)
   Genes: VIBNI_RS18860

22. 4-Aminobutyraldehyde:NAD+ oxidoreductase (rxn01459_c0), EC 1.2.1.3
   H2O + NADP + 4-Aminobutanal => NADPH + 2 H+ + GABA  (cytosol)
   Genes: VIBNI_RS06440 and VIBNI_RS04110 and VIBNI_RS05915 and VIBNI_RS20755 and VIBNI_RS05940 and VIBNI_RS06325 and VIBNI_RS07210 and VIBNI_RS04630 and VIBNI_RS17915 and VIBNI_RS27730

23. 4-aminobutanal:NAD+ 1-oxidoreductase (rxn01851_c0), EC 1.2.1.-, 1.2.1.19, 1.2.1.3
   H2O + NAD + 4-Aminobutanal => NADH + 2 H+ + GABA  (cytosol)
   Genes: VIBNI_RS17915 and VIBNI_RS06440 and VIBNI_RS04110 and VIBNI_RS20755 and VIBNI_RS06325 and VIBNI_RS05940 and VIBNI_RS05915 and VIBNI_RS04630 and VIBNI_RS07210 and VIBNI_RS27730

24. Urea-1-carboxylate amidohydrolase (rxn00002_c0), EC 3.5.1.54
   H2O + 3 H+ + Allophanate => 2 CO2 + 2 NH3  (cytosol)
   Genes: VIBNI_RS22120 and VIBNI_RS23865 and VIBNI_RS22125 and VIBNI_RS23870 and VIBNI_RS27145 and VIBNI_RS27150